Menaquinone and Phylloquinone Biosynthesis in an organism or community that the file does not name
Subsystem of MEint885Balanced (celawson87/reverseEcology), a genome-scale metabolic model of an organism or community that the file does not name. It holds 3 reactions and 2 genes.

reaction | equation | compartment | EC | gene rule | PMID
rxn02831: O-Succinylbenzoate:CoA ligase (AMP-forming) | CoA + H+ + ATP + Succinylbenzoate => PPi + AMP + Succinylbenzoyl-CoA | cytoplasm | 6.2.1.26 | kb|g.236093.CDS.154 | -
rxn05024 | H+ + Succinylbenzoyl-CoA => H2O + 1,4-Dihydroxy-2-naphthoyl-CoA | cytoplasm | 4.1.3.36 | kb|g.236093.CDS.155 | -
rxn02898: O-Succinylbenzoyl-CoA 1,4-dihydroxy-2-naphthoate-lyase | Succinylbenzoyl-CoA => CoA + 1-4-Dihydroxy-2-naphthoate | cytoplasm | 4.1.3.36 | kb|g.236093.CDS.155 | -